Pelethosoma_sp944332155_corn_gapFilled_adapted (ParkinsonLab/Chicken_microbiome): iso-bile acids biosynthesis I
Organism: an organism or community that the file does not name
4 reactions and 1 gene.

1. 3alpha-Hydroxy-5beta-cholanate:NAD+ oxidoreductase, EC 1.1.1.52
   NAD + Lithocholate <-> H+ + NADH + 3-Oxo-5beta-cholanate  (cytosol)
   Genes: k141_154_6395_7990

2. 3,7,12-trioxo-5beta-cholanate dehydrogenase, EC 1.1.1.52
   NAD + Cholate <-> H+ + NADH + (5beta,7alpha,12alpha)-7,12-dihydroxy-3-oxocholan-24-oate  (cytosol)
   Genes: k141_154_6395_7990

3. 3alpha-hydroxycholanate dehydrogenase (NAD+) utilizing DCA, EC 1.1.1.52
   NAD + Deoxycholate <-> H+ + NADH + (5beta,12alpha)-12-hydroxy-3-oxocholan-24-oate  (cytosol)
   Genes: k141_154_6395_7990

4. 3-alpha hydroxysteroid dehydrogenase, NAD+ dependent, EC 1.1.1.52
   NAD [cytosol] + Cholate [extracellular space] <-> H+ [cytosol] + NADH [cytosol] + (5beta,7alpha,12alpha)-7,12-dihydroxy-3-oxocholan-24-oate [extracellular space]
   Genes: k141_154_6395_7990